742766.3 (emmamglass/ProbioticsAndWomensHealth): Selenocompound metabolism
Organism: Dysgonomonas gadei ATCC BAA-286
7 reactions and 19 genes.
The model file names no subsystems; reactions are grouped by the subsystem or pathway that their identifiers have in BiGG, VMH, KEGG or MetaCyc, so a group may be only a fragment of its pathway.
The model names genes by KEGG entries, such as pdi:BDI_0401. These are probably homologs, not this organism's own genes.

1. Hydrogen selenide:NADP+ oxidoreductase, EC 1.8.1.-, 1.8.1.9
   Selenite + 3 NADPH + 4 H+ ⇌ Selenide + 3 H2O + 3 NADP  (cytosol)
   Genes: pdi:BDI_0401 or dpb:BABL1_gene_827 or tfa:BW733_11380 or goq:ACH46_10195 or mche:BB28_13670 or rhq:IM25_10240 or myn:MyAD_13165

2. methaneselenol:NADP+ oxidoreductase, EC 1.8.1.9
   Methylselenic acid + 2 NADPH + 3 H+ ⇌ Methaneselenol + 2 H2O + 2 NADP  (cytosol)
   Genes: pdi:BDI_0401 or dpb:BABL1_gene_827 or tfa:BW733_11380 or goq:ACH46_10195 or mche:BB28_13670 or rhq:IM25_10240 or myn:MyAD_13165

3. Selenomethionine methanethiol-lyase (deaminating), EC 4.4.1.1, 4.4.1.11
   Selenomethionine + H2O ⇌ Methaneselenol + NH3 + 2-Oxobutyrate  (cytosol)
   Genes: cbi:CLJ_B0032

4. O-phosphorylhomoserine phosphate-lyase (adding selenocysteine), EC 2.5.1.48
   O-Phosphorylhomoserine + Selenocysteine ⇌ Selenocystathionine + Phosphate  (cytosol)
   Genes: evi:Echvi_4510

5. Selenocystathionine L-homocysteine-lyase (deaminating), EC 4.4.1.8
   H2O + Selenocystathionine ⇌ NH3 + Pyruvate + Selenohomocysteine  (cytosol)
   Genes: dys:G7050_15230 or fno:Fnod_0217

6. 5-methyltetrahydropteroyltri-L-glutamate:L-selenohomocysteine Se-methyltransferase, EC 2.1.1.13, 2.1.1.14
   5-Methyltetrahydropteroyltri-L-glutamate + Selenohomocysteine ⇌ Tetrahydropteroyltri-L-glutamate + Selenomethionine  (cytosol)
   Genes: daa:AKL17_2636 or dys:G7050_03855

7. ATP:selenate adenylyltransferase, EC 2.7.7.4
   Selenate + ATP ⇌ PPi + Adenylylselenate  (cytosol)
   Genes: lpav:PLANPX_0184 or gak:X907_0578 or bob:GN304_01215 or bbt:BBta_6984 or pmob:HG718_01310 or aol:S58_11700